De Novo Triacylglycerol Biosynthesis TG(24:1(15Z)/16:0/22:4(7Z,10Z,13Z,16Z)) (SMP0023808, PW024683)

Organism: Homo sapiens
Category: Metabolic

Steps:
1. NADH + Dihydroxyacetone phosphate + Hydrogen Ion => NAD + Glycerol 3-phosphate; enzyme: Glycerol-3-phosphate dehydrogenase [NAD(+)], cytoplasmic (GPD1)
2. Nervonoyl-CoA + Glycerol 3-phosphate => Coenzyme A + LPA(24:1(15Z)/0:0); enzyme: Glycerol-3-phosphate acyltransferase 1, mitochondrial (GPAM)
3. Palmityl-CoA + LPA(24:1(15Z)/0:0) => Coenzyme A + PA(24:1(15Z)/16:0); enzyme: 1-acyl-sn-glycerol-3-phosphate acyltransferase alpha (AGPAT1)
4. Water + PA(24:1(15Z)/16:0) => DG(24:1(15Z)/16:0/0:0) + Phosphate; enzyme: Phosphatidate phosphatase LPIN1 (LPIN1)
5. DG(24:1(15Z)/16:0/0:0) + Adrenoyl-CoA => Coenzyme A + TG(24:1(15Z)/16:0/22:4(7Z,10Z,13Z,16Z)); enzyme: Diacylglycerol O-acyltransferase 1 (DGAT1)

Linked pathways:
Glycolysis via Dihydroxyacetone phosphate

Proteins:
Glycerol-3-phosphate acyltransferase 1, mitochondrial (GPAM, Q9HCL2); Glycerol-3-phosphate dehydrogenase [NAD(+)], cytoplasmic (GPD1, P21695); 1-acyl-sn-glycerol-3-phosphate acyltransferase alpha (AGPAT1, Q99943); Diacylglycerol O-acyltransferase 1 (DGAT1, O75907); Phosphatidate phosphatase LPIN1 (LPIN1, Q14693)

Metabolites:
Adrenoyl-CoA; Coenzyme A; DG(24:1(15Z)/16:0/0:0); Dihydroxyacetone phosphate; Glycerol 3-phosphate; Hydrogen Ion; LPA(24:1(15Z)/0:0); NAD; NADH; Nervonoyl-CoA; PA(24:1(15Z)/16:0); Palmityl-CoA; Phosphate; TG(24:1(15Z)/16:0/22:4(7Z,10Z,13Z,16Z)); Water

Summary:
A triglyceride (TG, triacylglycerol, TAG, or triacylglyceride) is an ester derived from glycerol and three fatty acids. Triglycerides are the main constituents of body fat in humans and other animals, as well as vegetable fat. They are also present in the blood to enable the bidirectional transference of adipose fat and blood glucose from the liver, and are a major component of human skin oils. (Wikipedia) De novo biosynthesis of triglycerides is also known as the phosphatidic acid pathway, and it is mainly associated with the liver and adipose tissue. All membrane-localized enzymes are coloured dark green in the image. First, dihydroxyacetone phosphate (or glycerone phosphate) from glycolysis is used by the cytosolic enzyme glycerol-3-phosphate dehydrogenase [NAD(+)] to synthesize sn-glycerol 3-phosphate. Second, the mitochondrial outer membrane enzyme glycerol-3-phosphate acyltransferase esterifies an acyl-group to the sn-1 position of sn-glycerol 3-phosphate to form 1-acyl-sn-glycerol 3-phosphate (lysophosphatidic acid or LPA). The next three steps are localized to the endoplasmic reticulum membrane. The enzyme 1-acyl-sn-glycerol-3-phosphate acyltransferase converts LPA into phosphatidic acid (1,2-diacyl-sn-glycerol 3-phosphate) by esterifying an acyl-group to the sn-2 position of the glycerol backbone. Next, magnesium-dependent phosphatidate phosphatase catalyzes the conversion of phosphatidic acid into diacylglycerol. Last, the enzyme diacylglycerol O-acyltransferase synthesizes triacylglycerol from diacylglycerol and a fatty acyl-CoA.

References:
PMID 18238778, PMID 21873652, PMID 16214399, PMID 8944226, PMID 24549054, PMID 7772607, PMID 14702039, PMID 17974005